Valine, leucine and isoleucine biosynthesis in Asticcacaulis excentricus CB 48
Subsystem of KBase model GCF_000175215.2, a genome-scale metabolic model of Asticcacaulis excentricus CB 48. It holds 9 reactions and 11 genes.
The model file names no subsystems; reactions are grouped by the subsystem or pathway that their identifiers have in BiGG, VMH, KEGG or MetaCyc, so a group may be only a fragment of its pathway.

reaction | equation | compartment | EC | gene rule | PMID
rxn00902_c0: acetyl-CoA:3-methyl-2-oxobutanoate C-acetyltransferase (thioester-hydrolysing, carboxymethyl-forming) | H2O + Acetyl-CoA + 3-Methyl-2-oxobutanoate => CoA + H+ + 2-Isopropylmalate | cytosol | 2.3.3.13, 4.1.3.12 | ASTEX_RS03525 and ASTEX_RS02400 | -
rxn02789_c0: 2-Isopropylmalate hydro-lyase | 2-Isopropylmalate <=> H2O + 2-Isopropylmaleate | cytosol | 4.2.1.33 | ASTEX_RS03510 or ASTEX_RS03515 or (ASTEX_RS03510 and ASTEX_RS03515) | -
rxn02811_c0: 3-Isopropylmalate hydro-lyase | 3-Isopropylmalate <=> H2O + 2-Isopropylmaleate | cytosol | 4.2.1.33 | ASTEX_RS03510 or ASTEX_RS03515 or (ASTEX_RS03510 and ASTEX_RS03515) | -
rxn03436_c0: (S)-2-Aceto-2-hydroxybutanoate:NADP+ oxidoreductase (isomerizing) | 2-Aceto-2-hydroxybutanoate <=> (R)-3-Hydroxy-3-methyl-2-oxopentanoate | cytosol | 1.1.1.86, 5.4.99.3 | ASTEX_RS03540 and ASTEX_RS08600 | -
rxn03435_c0: (R)-2,3-Dihydroxy-3-methylpentanoate:NADP+ oxidoreductase (isomerizing) | NADP + 2,3-Dihydroxy-3-methylvalerate <=> NADPH + H+ + (R)-3-Hydroxy-3-methyl-2-oxopentanoate | cytosol | 1.1.1.86 | ASTEX_RS03540 and ASTEX_RS08600 | -
rxn03062_c0: 3-Isopropylmalate:NAD+ oxidoreductase | NAD + 3-Isopropylmalate <=> NADH + H+ + 2-isopropyl-3-oxosuccinate | cytosol | 1.1.1.85 | ASTEX_RS03505 | -
rxn01573_c0: L-Isoleucine:NAD+ oxidoreductase(deaminating) | H2O + NAD + L-Isoleucine <=> NADH + NH3 + H+ + 3MOP | cytosol | 1.4.1.9 | ASTEX_RS10100 | -
rxn03437_c0: (R)-2,3-Dihydroxy-3-methylpentanoate hydro-lyase | 2,3-Dihydroxy-3-methylvalerate => H2O + 3MOP | cytosol | 4.2.1.9 | ASTEX_RS03550 and ASTEX_RS03545 and ASTEX_RS08655 | -
rxn03068_c0: (R)-2,3-Dihydroxy-3-methylbutanoate:NADP+ oxidoreductase (isomerizing) | NADP + 2,3-Dihydroxy-isovalerate <=> NADPH + H+ + 2-Oxo-3-hydroxyisovalerate | cytosol | 1.1.1.86 | ASTEX_RS03540 and ASTEX_RS08600 | -